1196180.3 (emmamglass/PATHGENN): Peptidoglycan biosynthesis
Organism: Listeria monocytogenes serotype 1/2a str. 02-5993
8 reactions and 10 genes.
The model file names no subsystems; reactions are grouped by the subsystem or pathway that their identifiers have in BiGG, VMH, KEGG or MetaCyc, so a group may be only a fragment of its pathway.
The model names genes by KEGG entries, such as halk:CUU95_12670. These are probably homologs, not this organism's own genes.

reaction | equation | compartment | EC | gene rule | PMID
Udp-N-Acetylmuramoyl-L-Alanyl-D-Glutamyl-L-Lysine:Alanyl-D-Alanine Ligase (Adp-Forming) | UDP-N-acetylmuramoyl-L-alanyl-D-glutamyl-L-lysine + ATP + Ala-Ala ⇌ UDP-N-acetylmuramoyl-L-alanyl-D-glutamyl-L-lysyl-D-alanyl-D-alanine + ADP + Phosphate + H+ | cytosol | 6.3.2.10 | halk:CUU95_12670 or dsf:UWK_01734 or lmn:LM5578_0935 or hmo:HM1_1592 or kim:G3T16_04170 | -
Undecaprenyl-diphosphate phosphohydrolase | Bactoprenyl diphosphate + H2O → Phosphate + 2 H+ + Undecaprenylphosphate | cytosol | 3.6.1.27 | lmo:lmo2017 or lmn:LM5578_1770 | -
Udpmurac(Oyl-L-Ala-D-Gamma-Glu-L-Lys-D-Ala-D-Ala):Undecaprenyl-Phosphate Phospho-N-Acetylmuramoyl-Pentapeptide-Transferase | UDPMurAc(oyl-L-Ala-D-gamma-Glu-L-Lys-D-Ala-D-Ala) + Undecaprenylphosphate ⇌ MurAc(oyl-L-Ala-D-gamma-Glu-L-Lys-D-Ala-D-Ala)-diphospho- undecaprenol + UMP | cytosol | 2.7.8.13 | lmo:lmo2037 | -
Udp-N-Acetylmuramoyl-L-Alanyl-Gamma-D-Glutamyl-Meso-2,6-Diaminopimeloyl-D-Alanyl-D-Alanine:Undecaprenyl-Phosphate Phospho-N-Acetylmuramoyl-Pentapeptide-Transferase | Undecaprenylphosphate + UDP-N-acetylmuramoyl-L-alanyl-D-glutamyl-6-carboxy-L-lysyl-D-alanyl- D-alanine ⇌ Undecaprenyl-diphospho-N-acetylmuramoyl-L-alanyl-D-glutamyl-meso-2-6-diaminopimeloyl-D-alanyl-D-alanine + UMP | cytosol | 2.7.8.13 | lmo:lmo2037 | -
Udp-N-Acetyl-D-Glucosamine:Undecaprenyl-Diphospho-N-Acetylmuramoyl-L-Alanyl-Gamma-D-Glutamyl-Meso-2,6-Diaminopimeloyl-D-Alanyl-D-Alanine 4-Beta-N-Acetylglucosaminlytransferase | Undecaprenyl-diphospho-N-acetylmuramoyl-L-alanyl-D-glutamyl-meso-2-6-diaminopimeloyl-D-alanyl-D-alanine + UDP-N-acetylglucosamine ⇌ Undecaprenyl-diphospho-N-acetylmuramoyl--N-acetylglucosamine-L-ala-D-glu-meso-2-6-diaminopimeloyl-D-ala-D-ala + UDP | cytosol | 2.4.1.227 | lxy:O159_16300 or lmn:LM5578_2238 | -
Udp-N-Acetyl-D-Glucosamine:N-Acetyl-Alpha-D-Muramyl(Oyl-L-Ala-Gamma-D-Glu-L-Lys-D-Ala-D-Ala)-Diphosphoundecaprenol 4-Beta-N-Acetylglucosaminlytransferase | UDP-N-acetylglucosamine + MurAc(oyl-L-Ala-D-gamma-Glu-L-Lys-D-Ala-D-Ala)-diphospho- undecaprenol ⇌ Undecaprenyl-diphospho-N-acetylmuramoyl-(N-acetylglucosamine)-L-alanyl-gamma-D-glutamyl-L-lysyl-D-alanyl-D-alanine + UDP | cytosol | 2.4.1.227 | lxy:O159_16300 or lmn:LM5578_2238 | -
UDP-N-acetylmuramoyl-L-alanyl-D-glutamate:L-lysine ligase | ATP + L-Lysine + UDP-N-acetylmuramoyl-L-alanyl-D-glutamate → UDP-N-acetylmuramoyl-L-alanyl-gamma-D-glutamyl-L-lysine + ADP + Phosphate + H+ | cytosol | 6.3.2.7 | - | -
UDP-N-acetylmuramoyl-L-alanyl-D-glutamyl-L-lysine:alanyl-D-alanine | UDP-N-acetylmuramoyl-L-alanyl-gamma-D-glutamyl-L-lysine + ATP + Ala-Ala → UDPMurAc(oyl-L-Ala-D-gamma-Glu-L-Lys-D-Ala-D-Ala) + ADP + Phosphate + H+ | cytosol | 6.3.2.10 | - | -

Genes: halk:CUU95_12670, dsf:UWK_01734, lmn:LM5578_0935, hmo:HM1_1592, kim:G3T16_04170, lmo:lmo2037, lmo:lmo2017, lmn:LM5578_1770, lxy:O159_16300, lmn:LM5578_2238